One subsystem of The Consensus Genome-Scale Metabolic Model of Yeast (hongzhonglu/digital_cell_course), a genome-scale metabolic model of Saccharomyces cerevisiae S288C: 5 reactions and 1 gene.

1. beta-glucosidase (methyl-alpha-D-glucoside), EC 3.2.1.21
   H2O + methyl alpha-D-glucopyranoside <=> D-glucose + methanol  (cytoplasm)
   Note: added after the Biolog update (PR #149); seed:rxn09978;methyl alpha-D-glucopyranoside_C Source | MetaNetX ID curated (PR #220)

2. arabinose reductase (D-arabinose)
   D-arabinose + H+ + NADPH => NADP(+) + D-arabinitol  (cytoplasm)
   Note: added after the Biolog update (PR #149); D-arabinose_C Source

3. D-arabinose 1-dehydrogenase (NADP), EC 1.1.1.117
   D-arabinose + NADP(+) => D-arabinono-1,4-lactone + H+ + NADPH  (cytoplasm)
   Genes: ARA1

4. Carboxylic ester hydrolases, EC 3.1.1.-, 3.1.1.2
   acetate + H+ + Hydroquinone => H2O + 4-hydroxyphenyl acetate  (cytoplasm)
   Note: metabolites observed in metabolomics data (PR #156)

5. 3-oxopropanoate carboxy-lyase, EC 4.1.1.-, 4.2.1.155
   H+ + 3-oxopropanoate => acetaldehyde + CO2  (cytoplasm)
   Note: metabolites observed in metabolomics data (PR #156)

Subsystem: Alternate carbon metabolism